Glutathione metabolism in Helicobacter pylori Hp H 34
Subsystem of AGORA2 Helicobacter pylori Hp H 34, a genome-scale metabolic model of Helicobacter pylori Hp H 34, version 2.01. It holds 8 reactions and 5 genes.
Reactions are grouped by the subsystem they have in other AGORA2 strains.

1. (5-Glutamyl)-peptide:amino-acid 5-glutamyltransferase (5GLUP5T1), EC 2.3.2.2
   L-3-Cyanoalanine + L-glutamate + H+ <=> gamma-Glutamyl-beta-cyanoalanine + H2O  (cytoplasm)
   Genes: AYS24_RS06500
   MetaNetX MNXR74185

2. (5-Glutamyl)-peptide:amino-acid 5-glutamyltransferase (5GLUP5T2), EC 2.3.2.2
   L-3-Cyanoalanine + L-glutamate + 2 H+ => gamma-Glutamyl-3-aminopropiononitrile + CO2 + H2O  (cytoplasm)
   Genes: AYS24_RS06500
   MetaNetX MNXR79647

3. Alanyl Aminopeptidase (Cys-Gly) (AMPTASECG), EC 3.4.11.1, 3.4.11.2, 3.4.11.23, 3.4.13.-, 3.4.13.18
   L-cysteinylglycine + H2O => L-cysteine + Glycine  (cytoplasm)
   Genes: AYS24_RS07440 or AYS24_RS04675
   Rhea 28786; KEGG R00899; MetaNetX MNXR95828

4. Gamma-Glutamylcysteine Synthetase (GLUCYS), EC 6.3.2.2
   ATP + L-cysteine + L-glutamate => ADP + gamma-L-Glutamyl-L-cysteine + H+ + phosphate  (cytoplasm)
   Rhea 13288; KEGG R00894; MetaNetX MNXR100074

5. Glutathione Synthetase (GTHS), EC 6.3.2.3
   ATP + gamma-L-Glutamyl-L-cysteine + Glycine => ADP + Reduced glutathione + H+ + phosphate  (cytoplasm)
   Rhea 13560; KEGG R00497; MetaNetX MNXR100450

6. Glutathione:poly(4-glutamyl-cysteinyl)glycine 4-glutamylcysteinyltransferase (PGCGGCT)
   (gamma-Glutamylcysteine)n-glycine + Reduced glutathione <=> [Glu(-Cys)]n+1-Gly + Glycine  (cytoplasm)
   Genes: WP_001254571.1

7. Gamma-glutamyltransferase (GGTA), EC 2.3.2.2
   L-cysteinylglycine + L-glutamate => Reduced glutathione + H2O  (cytoplasm)
   Genes: AYS24_RS06500
   MetaNetX MNXR31648

8. trypanothione:hydroperoxide oxidoreductase (TPTHOR)
   N1,N8-Bis(glutathionyl)spermidine + Hydroperoxide <=> H2O + ROH + Trypanothione disulfide  (cytoplasm)
   Genes: WP_000412984.1

Genes: AYS24_RS06500, AYS24_RS07440, AYS24_RS04675, WP_001254571.1, WP_000412984.1